One subsystem of AGORA2 Streptococcus thermophilus JIM 8232, a genome-scale metabolic model of Streptococcus thermophilus JIM 8232, version 2.01: 7 reactions and 6 genes.

1. N-acetylglutamate synthase, EC 2.3.1.1
   Acetyl-CoA + L-glutamate => N-acetyl-L-glutamate(2-) + Coenzyme A + proton  (cytosol)
   Genes: 1051074.3.473_19_1.peg or 1051074.3.473_19_1.peg
   MetaNetX MNXR30582

2. Acetylornithine deacetylase, reversible, EC 3.5.1.14, 3.5.1.16
   N(2)-acetyl-L-ornithine + Water <=> Acetate + Ornithine  (cytosol)
   Genes: 1051074.3.475_8.peg
   MetaNetX MNXR30607

3. ornithine carbamoyltransferase, EC 2.1.3.3
   Carbamoyl phosphate + Ornithine <=> L-citrulline + proton + hydrogenphosphate  (cytosol)
   Genes: 1051074.3.664_21.peg
   MetaNetX MNXR51003

4. Ornithine Decarboxylase, EC 4.1.1.17
   proton + Ornithine => Carbon dioxide + Putrescine  (cytosol)
   Genes: STH8232_RS01530 or WP_014621132.1
   Rhea 22967; KEGG R00670; MetaNetX MNXR102209

5. Spermidine Synthase, EC 2.5.1.16
   S-Adenosylmethioninamine + Putrescine => 5-Methylthioadenosine + proton + Spermidine  (cytosol)
   KEGG R01920; MetaNetX MNXR95860

6. N-acetyl-g-glutamyl-phosphate reductase, EC 1.2.1.38
   2-acetamido-5-oxopentanoate + Nicotinamide adenine dinucleotide phosphate + hydrogenphosphate <=> N-acetyl-L-gamma-glutamyl phosphate(3-) + proton + Nicotinamide adenine dinucleotide phosphate - reduced  (cytosol)
   Genes: 1051074.3.474_5.peg
   MetaNetX MNXR571

7. L-Glutamate 5-Semialdehyde Dehydratase (Spontaneous)
   L-Glutamate 5-semialdehyde => 1-Pyrroline-5-carboxylate + Water + proton  (cytosol)
   Rhea 28237; KEGG R03314; MetaNetX MNXR99897

Subsystem: Urea cycle